Glutathione metabolism in Burkholderia cenocepacia H111
Subsystem of AGORA2 Burkholderia cenocepacia H111, a genome-scale metabolic model of Burkholderia cenocepacia H111, version 2.01. It holds 16 reactions and 47 genes.

1. Alanyl Aminopeptidase (Cys-Gly) (AMPTASECG), EC 3.4.11.1, 3.4.11.2, 3.4.11.23, 3.4.13.-, 3.4.13.18
   L-cysteinylglycine + H2O -> L-cysteine + Glycine  (cytosol)
   Genes: (I35_RS10060 or I35_RS05120) or I35_RS12695 or I35_RS34035 or I35_RS04420 or I35_RS22170 or I35_RS22170 or (WP_043206076.1 or WP_006495076.1)

2. Gamma-Glutamylcysteine Synthetase (GLUCYS), EC 6.3.2.2
   ATP + L-cysteine + L-glutamate -> ADP + gamma-L-Glutamyl-L-cysteine + H+ + phosphate  (cytosol)
   Genes: I35_RS16130 or WP_043206067.1 or WP_006496331.1 or gshA [WP_006477713.1]

3. Glutathione Synthetase (GTHS), EC 6.3.2.3
   ATP + gamma-L-Glutamyl-L-cysteine + Glycine -> ADP + Reduced glutathione + H+ + phosphate  (cytosol)
   Genes: I35_RS14665

4. RX:glutathione R-transferase (GLTTHNT)
   Reduced glutathione + (1R,2S)-Naphthalene epoxide <-> (1R)-Hydroxy-(2R)-glutathionyl-1,2-dihydronaphthalene + H+  (cytosol)
   Genes: I35_RS26265 or I35_RS22695

5. Glutathione: 15-HPETE oxidoreductase (GOR)
   15(S)-HPETE(1-) + 2 Reduced glutathione <-> Oxidized glutathione + H2O + (15S)-15-Hydroxy-5,8,11-cis-13-trans-eicosatetraenoate  (cytosol)
   Genes: WL90_RS10645 [WP_006498673.1]

6. glutathione disulfide reductase (GTHRD), EC 1.8.1.7
   2 Reduced glutathione + NADP+ <-> Oxidized glutathione + H+ + NADPH  (cytosol)
   Genes: I35_RS15395

7. Glutathione S-transferase (GST)
   Reduced glutathione + Nitrile <-> hydrogen cyanide + H+ + R-S-Glutathione  (cytosol)
   Genes: I35_RS22695 or I35_RS26265

8. RX:glutathione R-transferase (GTHNT)
   (1S,2R)-Naphthalene 1,2-Oxide + Reduced glutathione <-> (1R)-Glutathionyl-(2R)-hydroxy-1,2-dihydronaphthalene  (cytosol)
   Genes: I35_RS22695 or I35_RS26265

9. Glutathione Peroxidase (GTHP), EC 1.11.1.9
   2 Reduced glutathione + Hydrogen peroxide -> Oxidized glutathione + 2 H2O  (cytosol)
   Genes: WL90_RS10645 [WP_006498673.1] or WL90_RS10645 [WP_006498673.1]

10. Glutathione:poly(4-glutamyl-cysteinyl)glycine 4-glutamylcysteinyltransferase (PGCGGCT)
   (gamma-Glutamylcysteine)n-glycine + Reduced glutathione <-> [Glu(-Cys)]n+1-Gly + Glycine  (cytosol)
   Genes: WP_006484465.1 or ggt [WP_006496886.1] or WP_006497817.1 or WP_006499064.1

11. (5-L-Glutamyl)-L-Amino-Acid 5-Glutamyltransferase (Cyclizing) (r0568), EC 2.3.2.4
   gamma-L-Glutamyl-L-cysteine -> 5-oxoprolinate + L-cysteine  (cytosol)
   Genes: WP_006486595.1 or WL90_RS10735 [WP_006481949.1]

12. 5-Oxoproline Amidohydrolase (ATP-Hydrolysing) (Ir) (OPAHir), EC 3.5.2.9
   5-oxoprolinate + ATP + 2 H2O -> ADP + L-glutamate + H+ + phosphate  (cytosol)
   Genes: WP_006495699.1 or (I35_RS24870 or speB [WP_006495824.1] or I35_RS30675 or speB [WP_006481752.1] or speB [WP_006495120.1] or WP_006496953.1 or I35_RS05610)

13. (5-Glutamyl)-peptide:amino-acid 5-glutamyltransferase (5GLUP5T1), EC 2.3.2.2
   L-3-Cyanoalanine + L-glutamate + H+ <-> gamma-Glutamyl-beta-cyanoalanine + H2O  (cytosol)
   Genes: WP_043204751.1 or I35_RS22260 or I35_RS25320 or I35_RS34375 or I35_RS14755 or I35_RS13715

14. (5-Glutamyl)-peptide:amino-acid 5-glutamyltransferase (5GLUP5T2), EC 2.3.2.2
   L-3-Cyanoalanine + L-glutamate + 2 H+ -> gamma-Glutamyl-3-aminopropiononitrile + CO2 + H2O  (cytosol)
   Genes: I35_RS13715 or WP_043204751.1 or I35_RS22260 or I35_RS14755 or I35_RS25320 or I35_RS34375

15. Gamma-glutamyltransferase (GGTA), EC 2.3.2.2
   L-cysteinylglycine + L-glutamate -> Reduced glutathione + H2O  (cytosol)
   Genes: I35_RS13715 or WP_043204751.1 or I35_RS22260 or I35_RS34375 or I35_RS25320 or I35_RS14755

16. trypanothione:hydroperoxide oxidoreductase (TPTHOR)
   N1,N8-Bis(glutathionyl)spermidine + Hydroperoxide <-> H2O + ROH + Trypanothione disulfide  (cytosol)
   Genes: WL90_RS02580 [WP_012492974.1] or ahpC [WP_006488685.1] or WL90_RS34665 [WP_006485099.1] or WP_006487795.1 or WL90_RS07245 [WP_006482674.1] or WL90_RS09730 [WP_006482867.1] or WL90_RS05815 [WP_006497688.1] or WL90_RS08865 [WP_034201940.1] or WP_006498850.1 or I35_RS02180 or WP_006485024.1 or WP_006497530.1

Genes: WP_043204751.1, I35_RS22260, I35_RS25320, I35_RS34375, I35_RS14755, I35_RS13715, I35_RS10060, I35_RS05120, I35_RS12695, I35_RS34035, I35_RS04420, I35_RS22170, WP_043206076.1, WP_006495076.1, I35_RS26265, I35_RS22695, I35_RS16130, WP_043206067.1, WP_006496331.1, gshA, WL90_RS10645, I35_RS15395, I35_RS14665, WP_006495699.1, I35_RS24870, speB, I35_RS30675, WP_006496953.1, I35_RS05610, WP_006484465.1, ggt, WP_006497817.1, WP_006499064.1, WL90_RS02580, ahpC, WL90_RS34665, WP_006487795.1, WL90_RS07245, WL90_RS09730, WL90_RS05815, WL90_RS08865, WP_006498850.1, I35_RS02180, WP_006485024.1, WP_006497530.1, WP_006486595.1, WL90_RS10735